One subsystem of AGORA2 Cutibacterium acnes TypeIA2 P acn17, a genome-scale metabolic model of Cutibacterium acnes TypeIA2 P acn17, version 2.01: 17 reactions and 24 genes.

reaction | equation | compartment | EC | gene rule | PMID
aspartate kinase, irreversible | L-aspartate + ATP -> 4-Phospho-L-aspartate + ADP | cytosol | - | 1114967.3.2194.peg | -
aspartate-semialdehyde dehydrogenase | L-Aspartate 4-semialdehyde + NADP+ + phosphate <-> 4-Phospho-L-aspartate + H+ + NADPH | cytosol | 1.2.1.11 | 1114967.3.340_2.peg | -
choline dehydrogenase | Choline + NAD+ -> betaine aldehyde + H+ + NADH | cytosol | 1.1.1.-, 1.1.1.1 | TIA2EST22_RS10060 or TIA2EST22_RS00130 or WP_002520084.1 or WP_002515577.1 or TIA2EST22_RS02715 | -
homoserine dehydrogenase (NADH) | L-homoserine + NAD+ <-> L-Aspartate 4-semialdehyde + H+ + NADH | cytosol | 1.1.1.3 | 1114967.3.1309.peg | -
homoserine dehydrogenase (NADPH) | L-homoserine + NADP+ <-> L-Aspartate 4-semialdehyde + H+ + NADPH | cytosol | 1.1.1.3 | 1114967.3.1309.peg | -
homoserine kinase | ATP + L-homoserine -> ADP + H+ + O-phosphonato-L-homoserine(2-) | cytosol | 2.7.1.39 | 1114967.3.1307_6.peg | -
Threonine Synthase | H2O + O-phosphonato-L-homoserine(2-) -> phosphate + L-threonine | cytosol | 4.2.3.1 | 1114967.3.1308.peg | -
L-threonine dehydrogenase | NAD+ + L-threonine -> L-2-amino-3-oxobutanoic acid + H+ + NADH | cytosol | 1.1.1.103 | 1114967.3.422.peg | -
glycine C-acetyltransferase | Acetyl-CoA + Glycine <-> L-2-amino-3-oxobutanoic acid + CoA | cytosol | 2.3.1.29 | 1114967.3.423_4.peg | -
O-carbamoyl-L-serine ammonia-lyase (decarboxylating; pyruvate-forming) | H2O + H+ + O-Carbamoyl-L-serine <-> CO2 + 2 Ammonium + Pyruvate | cytosol | - | WP_014167182.1 | -
3-Phospho-D-glycerateNAD+ 2-oxidoreductase | 3-Phospho-D-glycerate + NAD+ <-> 3-phosphonatooxypyruvate(3-) + H+ + NADH | cytosol | 1.1.1.95 | 1114967.3.1324.peg | -
Phosphoserine Transaminase | 3-phosphonatooxypyruvate(3-) + L-glutamate -> 2-Oxoglutarate + O-Phospho-L-serine | cytosol | 2.6.1.52 | 1114967.3.511_2.peg | -
Phosphoserine Phosphatase (L-Serine) | H2O + O-Phospho-L-serine -> phosphate + L-serine | cytosol | 3.1.3.3 | 1114967.3.2103_4.peg | -
Glycine Hydroxymethyltransferase, Reversible | L-serine + 5,6,7,8-Tetrahydrofolate <-> Glycine + H2O + 5,10-Methylenetetrahydrofolate | cytosol | 2.1.2.1 | 1114967.3.390.peg | -
glycine-cleavage complex | Glycine + H+ + Lipoylprotein -> S-Aminomethyldihydrolipoylprotein + CO2 | cytosol | 1.4.4.2 | TIA2EST22_RS03760 | -
glycine cleavage complex | S-Aminomethyldihydrolipoylprotein + 5,6,7,8-Tetrahydrofolate -> Dihydrolipolprotein + 5,10-Methylenetetrahydrofolate + Ammonium | cytosol | 2.1.2.10 | (TIA2EST22_RS03770 and (TIA2EST22_RS03765 or TIA2EST22_RS05385)) or (TIA2EST22_RS08655 or WP_002515979.1) | -
glycine-cleavage complex | Dihydrolipolprotein + NAD+ -> H+ + Lipoylprotein + NADH | cytosol | 1.8.1.4 | TIA2EST22_RS08520 or (TIA2EST22_RS03760 and (TIA2EST22_RS05385 or TIA2EST22_RS03765)) or unknown genes and (TIA2EST22_RS05385 or TIA2EST22_RS03765)) | -

Genes: 1114967.3.340_2.peg, 1114967.3.2194.peg, TIA2EST22_RS10060, TIA2EST22_RS00130, WP_002520084.1, WP_002515577.1, TIA2EST22_RS02715, TIA2EST22_RS03760, TIA2EST22_RS03770, TIA2EST22_RS03765, TIA2EST22_RS05385, TIA2EST22_RS08655, WP_002515979.1, TIA2EST22_RS08520, 1114967.3.390.peg, 1114967.3.423_4.peg, 1114967.3.1309.peg, 1114967.3.1307_6.peg, WP_014167182.1, 1114967.3.1324.peg, 1114967.3.511_2.peg, 1114967.3.2103_4.peg, 1114967.3.422.peg, 1114967.3.1308.peg

Subsystem: Glycine, serine, alanine, and threonine metabolism